De Novo Triacylglycerol Biosynthesis TG(20:0/18:4(6Z,9Z,12Z,15Z)/20:3(5Z,8Z,11Z)) (SMP0019371, PW020246)

Organism: Homo sapiens
Category: Metabolite Pathway / Metabolic

Description:
A triglyceride (TG, triacylglycerol, TAG, or triacylglyceride) is an ester derived from glycerol and three fatty acids. Triglycerides are the main constituents of body fat in humans and other animals, as well as vegetable fat. They are also present in the blood to enable the bidirectional transference of adipose fat and blood glucose from the liver, and are a major component of human skin oils. (Wikipedia) De novo biosynthesis of triglycerides is also known as the phosphatidic acid pathway, and it is mainly associated with the liver and adipose tissue. All membrane-localized enzymes are coloured dark green in the image. First, dihydroxyacetone phosphate (or glycerone phosphate) from glycolysis is used by the cytosolic enzyme glycerol-3-phosphate dehydrogenase [NAD(+)] to synthesize sn-glycerol 3-phosphate. Second, the mitochondrial outer membrane enzyme glycerol-3-phosphate acyltransferase esterifies an acyl-group to the sn-1 position of sn-glycerol 3-phosphate to form 1-acyl-sn-glycerol 3-phosphate (lysophosphatidic acid or LPA). The next three steps are localized to the endoplasmic reticulum membrane. The enzyme 1-acyl-sn-glycerol-3-phosphate acyltransferase converts LPA into phosphatidic acid (1,2-diacyl-sn-glycerol 3-phosphate) by esterifying an acyl-group to the sn-2 position of the glycerol backbone. Next, magnesium-dependent phosphatidate phosphatase catalyzes the conversion of phosphatidic acid into diacylglycerol. Last, the enzyme diacylglycerol O-acyltransferase synthesizes triacylglycerol from diacylglycerol and a fatty acyl-CoA.

Proteins:
Glycerol-3-phosphate acyltransferase 1, mitochondrial (GPAM, Q9HCL2); Glycerol-3-phosphate dehydrogenase [NAD(+)], cytoplasmic (GPD1, P21695); 1-acyl-sn-glycerol-3-phosphate acyltransferase alpha (AGPAT1, Q99943); Diacylglycerol O-acyltransferase 1 (DGAT1, O75907); Phosphatidate phosphatase LPIN1 (LPIN1, Q14693)

Metabolites:
Coenzyme A; DG(20:0/18:4(6Z,9Z,12Z,15Z)/0:0); Dihydroxyacetone phosphate; Eicosanoyl-CoA; Glycerol 3-phosphate; Hydrogen Ion; LPA(20:0/0:0); Meadoyl-CoA; NAD; NADH; PA(20:0/18:4(6Z,9Z,12Z,15Z)); Phosphate; Stearidonoyl-CoA; TG(20:0/18:4(6Z,9Z,12Z,15Z)/20:3(5Z,8Z,11Z)); Water

Reactions:
1. NADH + Dihydroxyacetone phosphate + Hydrogen Ion => NAD + Glycerol 3-phosphate; catalysed by Glycerol-3-phosphate dehydrogenase [NAD(+)], cytoplasmic (GPD1)
2. Eicosanoyl-CoA + Glycerol 3-phosphate => Coenzyme A + LPA(20:0/0:0); catalysed by Glycerol-3-phosphate acyltransferase 1, mitochondrial (GPAM)
3. LPA(20:0/0:0) + Stearidonoyl-CoA => Coenzyme A + PA(20:0/18:4(6Z,9Z,12Z,15Z)); catalysed by 1-acyl-sn-glycerol-3-phosphate acyltransferase alpha (AGPAT1)
4. Water + PA(20:0/18:4(6Z,9Z,12Z,15Z)) => DG(20:0/18:4(6Z,9Z,12Z,15Z)/0:0) + Phosphate; catalysed by Phosphatidate phosphatase LPIN1 (LPIN1)
5. DG(20:0/18:4(6Z,9Z,12Z,15Z)/0:0) + Meadoyl-CoA => Coenzyme A + TG(20:0/18:4(6Z,9Z,12Z,15Z)/20:3(5Z,8Z,11Z)); catalysed by Diacylglycerol O-acyltransferase 1 (DGAT1)

Linked pathways:
Glycolysis via Dihydroxyacetone phosphate

References:
PMID 18238778, PMID 21873652, PMID 16214399, PMID 8944226, PMID 24549054, PMID 7772607, PMID 14702039, PMID 17974005